Biosynthesis of nucleotide sugars - Sulfuriferula nivalis
KEGG pathway sniv01250
Organism: Sulfuriferula nivalis (Prokaryotes > Bacteria > Betaproteobacteria > Sulfuriferula)
The steps and any description are KEGG's general ones. This genome's genes are matched to them by orthology.
Only part of this genome's gene assignments is listed here.
Class: Pathway map

UDP-MurNAc biosynthesis, Fru-6P => UDP-MurNAc (module M00995, complete in this genome)
Step 1: D-Fructose 6-phosphate => D-Glucosamine 6-phosphate. L-Glutamine + D-Fructose 6-phosphate <=> L-Glutamate + D-Glucosamine 6-phosphate (R00768, EC 2.6.1.16). Catalysed by glutamine---fructose-6-phosphate transaminase (isomerizing): glmS (SFSGTM_31770).
Step 2: D-Glucosamine 6-phosphate => alpha-D-Glucosamine 1-phosphate. alpha-D-Glucosamine 1-phosphate <=> D-Glucosamine 6-phosphate (R02060, EC 5.4.2.10). Catalysed by phosphoglucosamine mutase: glmM (SFSGTM_25350).
Step 3: alpha-D-Glucosamine 1-phosphate => N-Acetyl-alpha-D-glucosamine 1-phosphate. Acetyl-CoA + alpha-D-Glucosamine 1-phosphate <=> CoA + N-Acetyl-alpha-D-glucosamine 1-phosphate (R05332, EC 2.3.1.157). Catalysed by bifunctional UDP-N-acetylglucosamine pyrophosphorylase / glucosamine-1-phosphate N-acetyltransferase: glmU (SFSGTM_31780).
Step 4: N-Acetyl-alpha-D-glucosamine 1-phosphate => UDP-N-acetyl-alpha-D-glucosamine. UTP + N-Acetyl-alpha-D-glucosamine 1-phosphate <=> Diphosphate + UDP-N-acetyl-alpha-D-glucosamine (R00416, EC 2.7.7.23). Catalysed by bifunctional UDP-N-acetylglucosamine pyrophosphorylase / glucosamine-1-phosphate N-acetyltransferase: glmU.
Step 5: UDP-N-acetyl-alpha-D-glucosamine => UDP-N-acetyl-3-(1-carboxyvinyl)-D-glucosamine. Phosphoenolpyruvate + UDP-N-acetyl-alpha-D-glucosamine <=> UDP-N-acetyl-3-(1-carboxyvinyl)-D-glucosamine + Orthophosphate (R00660, EC 2.5.1.7). Catalysed by UDP-N-acetylglucosamine 1-carboxyvinyltransferase: murA (SFSGTM_15600).
Step 6: UDP-N-acetyl-3-(1-carboxyvinyl)-D-glucosamine => UDP-N-acetylmuramate. UDP-N-acetylmuramate + NAD+ <=> UDP-N-acetyl-3-(1-carboxyvinyl)-D-glucosamine + NADH + H+ (R03191, EC 1.3.1.98). Catalysed by UDP-N-acetylmuramate dehydrogenase: murB (SFSGTM_26630). Alternatively: UDP-N-acetylmuramate + NADP+ <=> UDP-N-acetyl-3-(1-carboxyvinyl)-D-glucosamine + NADPH + H+ (R03192, EC 1.3.1.98). Catalysed by UDP-N-acetylmuramate dehydrogenase: murB.

ADP-LDmanHep biosynthesis, sedoheptulose-7P => ADP-LDmanHep (module M00064, complete in this genome)
Step 1: Sedoheptulose 7-phosphate <=> D-glycero-beta-D-manno-Heptose 7-phosphate (R05645, EC 5.3.1.28). Catalysed by D-sedoheptulose 7-phosphate isomerase: gmhA (SFSGTM_00510).
Step 2: D-glycero-beta-D-manno-Heptose 7-phosphate => D-glycero-beta-D-manno-Heptose 1,7-bisphosphate. ATP + D-glycero-beta-D-manno-Heptose 7-phosphate <=> ADP + D-glycero-beta-D-manno-Heptose 1,7-bisphosphate (R05646, EC 2.7.1.167). Catalysed by D-glycero-beta-D-manno-heptose-7-phosphate kinase: waaE (SFSGTM_18530).
Step 3: D-glycero-beta-D-manno-Heptose 1,7-bisphosphate => D-glycero-beta-D-manno-Heptose 1-phosphate. Reaction R05647.
Step 4: D-glycero-beta-D-manno-Heptose 1-phosphate => ADP-D-glycero-beta-D-manno-heptose. ATP + D-glycero-beta-D-manno-Heptose 1-phosphate <=> Diphosphate + ADP-D-glycero-beta-D-manno-heptose (R05644, EC 2.7.7.70). Catalysed by D-glycero-beta-D-manno-heptose 1-phosphate adenylyltransferase: SFSGTM_00530.
Step 5: ADP-D-glycero-beta-D-manno-heptose <=> ADP-L-glycero-beta-D-manno-heptose (R05176, EC 5.1.3.20). Catalysed by ADP-L-glycero-D-manno-heptose 6-epimerase: hldD (SFSGTM_15960).

CMP-KDO biosynthesis, ribulose-5P => CMP-KDO (module M00063, complete in this genome)
Step 1: D-Ribulose 5-phosphate => D-Arabinose 5-phosphate. Reaction R01530.
Step 2: D-Arabinose 5-phosphate => 3-Deoxy-D-manno-octulosonate 8-phosphate. 3-Deoxy-D-manno-octulosonate 8-phosphate + Orthophosphate <=> Phosphoenolpyruvate + D-Arabinose 5-phosphate + H2O (R03254, EC 2.5.1.55). Catalysed by 2-dehydro-3-deoxyphosphooctonate aldolase (KDO 8-P synthase): kdsA (SFSGTM_22700).
Step 3: 3-Deoxy-D-manno-octulosonate 8-phosphate => 3-Deoxy-D-manno-octulosonate. 3-Deoxy-D-manno-octulosonate 8-phosphate + H2O <=> 3-Deoxy-D-manno-octulosonate + Orthophosphate (R03350, EC 3.1.3.45). Catalysed by 3-deoxy-D-manno-octulosonate 8-phosphate phosphatase (KDO 8-P phosphatase): SFSGTM_29450.
Step 4: 3-Deoxy-D-manno-octulosonate => CMP-3-deoxy-D-manno-octulosonate. CTP + 3-Deoxy-D-manno-octulosonate <=> Diphosphate + CMP-3-deoxy-D-manno-octulosonate (R03351, EC 2.7.7.38). Catalysed by 3-deoxy-manno-octulosonate cytidylyltransferase (CMP-KDO synthetase): kdsB (SFSGTM_19910).

dTDP-L-Rha biosynthesis, Glc-1P => dTDP-L-Rha (module M00793, complete in this genome)
Step 1: D-Glucose 1-phosphate => dTDP-glucose. dTTP + D-Glucose 1-phosphate <=> Diphosphate + dTDP-glucose (R02328, EC 2.7.7.24). Catalysed by glucose-1-phosphate thymidylyltransferase: rfbA (SFSGTM_01970).
Step 2: dTDP-glucose => dTDP-4-oxo-6-deoxy-D-glucose. dTDP-glucose <=> dTDP-4-oxo-6-deoxy-D-glucose + H2O (R06513, EC 4.2.1.46). Catalysed by dTDP-glucose 4,6-dehydratase: rmlB_1 (SFSGTM_01980), rmlB_2 (SFSGTM_14660).
Step 3: dTDP-4-oxo-6-deoxy-D-glucose <=> dTDP-4-dehydro-beta-L-rhamnose (R06514, EC 5.1.3.13). Catalysed by dTDP-4-dehydrorhamnose 3,5-epimerase: rfbC (SFSGTM_01960).
Step 4: dTDP-4-dehydro-beta-L-rhamnose => dTDP-L-rhamnose. Reaction R02777.

UDP-Glc biosynthesis, Glc => UDP-Glc (module M00549, complete in this genome)
Step 1: alpha-D-Glucose => alpha-D-Glucose 6-phosphate. ATP + alpha-D-Glucose <=> ADP + alpha-D-Glucose 6-phosphate (R01786, EC 2.7.1.2). Catalysed by glucokinase: glk_1 (SFSGTM_19830), glk_2 (SFSGTM_21810).
Step 2: alpha-D-Glucose 6-phosphate => D-Glucose 1-phosphate. D-Glucose 1-phosphate <=> alpha-D-Glucose 6-phosphate (R00959, EC 5.4.2.2). Catalysed by phosphomannomutase / phosphoglucomutase: pgm (SFSGTM_06530).
Step 3: D-Glucose 1-phosphate => UDP-glucose. Reaction R00289.

CDP-Abe biosynthesis, Glc-1P => CDP-Abe (module M01030, partly present)
Step 1: D-Glucose 1-phosphate => CDP-glucose. CTP + D-Glucose 1-phosphate <=> Diphosphate + CDP-glucose (R00956, EC 2.7.7.33). Catalysed by glucose-1-phosphate cytidylyltransferase: ddhA (SFSGTM_06190).
Step 2: CDP-glucose => CDP-4-dehydro-6-deoxy-D-glucose. CDP-glucose <=> CDP-4-dehydro-6-deoxy-D-glucose + H2O (R02426, EC 4.2.1.45). Catalysed by CDP-glucose 4,6-dehydratase: ddhB (SFSGTM_06200).
Step 3: CDP-4-dehydro-6-deoxy-D-glucose => CDP-4-dehydro-3,6-dideoxy-D-glucose. CDP-4-dehydro-3,6-dideoxy-D-glucose + NAD+ + H2O <=> CDP-4-dehydro-6-deoxy-D-glucose + NADH + H+ (R03391, EC 1.17.1.1). Catalysed by CDP-4-dehydro-6-deoxyglucose reductase, E1: ddhC (SFSGTM_06210). Alternatively: CDP-4-dehydro-3,6-dideoxy-D-glucose + NADP+ + H2O <=> CDP-4-dehydro-6-deoxy-D-glucose + NADPH + H+ (R03392, EC 1.17.1.1). Catalysed by CDP-4-dehydro-6-deoxyglucose reductase, E1: ddhC.
Step 4: CDP-4-dehydro-3,6-dideoxy-D-glucose => CDP-abequose. Reaction R08711.

GDP-D-Rha4N biosynthesis, Fru-6P => GDP-D-Rha4N (module M01006, partly present)
Step 1: D-Fructose 6-phosphate <=> D-Mannose 6-phosphate. Reaction R00772.
Step 2: D-Mannose 6-phosphate <=> D-Mannose 1-phosphate (R01818, EC 5.4.2.8). Catalysed by phosphomannomutase / phosphoglucomutase: pgm.
Step 3: D-Mannose 1-phosphate => GDP-mannose. Reaction R00885.
Step 4: GDP-mannose => GDP-4-dehydro-6-deoxy-D-mannose. GDP-mannose <=> GDP-4-dehydro-6-deoxy-D-mannose + H2O (R00888, EC 4.2.1.47). Catalysed by GDPmannose 4,6-dehydratase: gmd_1 (SFSGTM_06230), gmd_2 (SFSGTM_06280).
Step 5: GDP-4-dehydro-6-deoxy-D-mannose => GDP-4-amino-4,6-dideoxy-alpha-D-mannose. GDP-4-amino-4,6-dideoxy-alpha-D-mannose + 2-Oxoglutarate <=> GDP-4-dehydro-6-deoxy-D-mannose + L-Glutamate (R10460, EC 2.6.1.102). Catalysed by perosamine synthetase: SFSGTM_03770.

UDP-L-FucNAc biosynthesis, UDP-GlcNAc => UDP-L-FucNAc (module M00923, partly present)
Step 1: UDP-N-acetyl-alpha-D-glucosamine => UDP-2-acetamido-2,6-dideoxy-beta-L-arabino-hexos-4-ulose. UDP-N-acetyl-alpha-D-glucosamine <=> UDP-2-acetamido-2,6-dideoxy-beta-L-arabino-hexos-4-ulose + H2O (R09697, EC 4.2.1.115). Catalysed by UDP-N-acetylglucosamine 4,6-dehydratase: wbjB (SFSGTM_06480).
Step 2: UDP-2-acetamido-2,6-dideoxy-beta-L-arabino-hexos-4-ulose => UDP-2-acetamido-2,6-dideoxy-beta-L-lyxo-4-hexulose. Reaction R12553.
Step 3: UDP-2-acetamido-2,6-dideoxy-beta-L-lyxo-4-hexulose => UDP-2-acetamido-2,6-dideoxy-beta-L-talose. Reaction R12552.
Step 4: UDP-2-acetamido-2,6-dideoxy-beta-L-talose <=> UDP-N-acetyl-beta-L-fucosamine (R10676, EC 5.1.3.28). Catalysed by UDP-N-acetyl-L-fucosamine synthase: SFSGTM_06490.

Further reactions
- Sedoheptulose 7-phosphate <=> D-glycero-alpha-D-manno-Heptose 7-phosphate (R09769, EC 5.3.1.28). Catalysed by D-sedoheptulose 7-phosphate isomerase: gmhA.
- 1,6-Anhydro-N-acetyl-beta-muramate => N-Acetylmuramic acid 6-phosphate. ATP + 1,6-Anhydro-N-acetyl-beta-muramate + H2O <=> ADP + N-Acetylmuramic acid 6-phosphate (R12755, EC 2.7.1.170). Catalysed by anhydro-N-acetylmuramic acid kinase: anmK (SFSGTM_29030).
- UDP-glucose => UDP-glucuronate. UDP-glucose + H2O + 2 NAD+ <=> UDP-glucuronate + 2 NADH + 2 H+ (R00286, EC 1.1.1.22). Catalysed by UDPglucose 6-dehydrogenase: rkpK (SFSGTM_18540).
- UDP-glucose <=> UDP-alpha-D-galactose (R00291, EC 5.1.3.2). Catalysed by UDP-glucose 4-epimerase: SFSGTM_15490.
- D-Glucose 1-phosphate => ADP-glucose. ATP + D-Glucose 1-phosphate <=> Diphosphate + ADP-glucose (R00948, EC 2.7.7.27). Catalysed by glucose-1-phosphate adenylyltransferase: glgC (SFSGTM_19820).
- D-Fructose => D-Fructose 6-phosphate. ATP + D-Fructose <=> ADP + D-Fructose 6-phosphate (R00760, EC 2.7.1.4). Catalysed by fructokinase: scrK (SFSGTM_16960).

Modules complete in this genome
- CMP-KDO biosynthesis, ribulose-5P => CMP-KDO (M00063)
- ADP-LDmanHep biosynthesis, sedoheptulose-7P => ADP-LDmanHep (M00064)
- UDP-Glc biosynthesis, Glc => UDP-Glc (M00549)
- dTDP-L-Rha biosynthesis, Glc-1P => dTDP-L-Rha (M00793)
- UDP-GlcNAc biosynthesis, prokaryotes, Fru-6P => UDP-GlcNAc (M00909)
- UDP-MurNAc biosynthesis, Fru-6P => UDP-MurNAc (M00995)
- UDP-MurNAc biosynthesis, anhMurNAc => UDP-MurNAc (M00996)
- GDP-Man biosynthesis, Fru-6P => GDP-Man (M01000)
